Nitrogen metabolism in an organism or community that the file does not name
Subsystem of SRR9274619.asm1 (Gibbons-Lab/2021_microbiome_course_data), a genome-scale metabolic model of an organism or community that the file does not name. It holds 8 reactions and 6 genes.
The model file names no subsystems; reactions are grouped by the subsystem or pathway that their identifiers have in BiGG, VMH, KEGG or MetaCyc, so a group may be only a fragment of its pathway.

- Allantoin + H2O → Allantoate + H+ in the cytosol. Allantoinase (EC 3.5.2.5), encoded by k141_4_38 or k141_6_118. Rhea 30819, 30820; MetaNetX MNXR95769.
- CO2 + H2O ⇌ Carbonic acid in the cytosol. Carboxylic acid dissociation, encoded by k141_14_133. MetaNetX MNXR138493.
- 2 H+ [periplasm] + Nitrite [periplasm] + 3 Ubiquinol-8 [cytosol] → 2 H2O [periplasm] + Ammonium [periplasm] + 3 Ubiquinone-8 [cytosol]. Nitrite Reductase (Ubiquinole-8, periplasm), no gene assigned. Rhea 29155, 29156; MetaNetX MNXR102064.
- H2O + 2 H+ + (-)-Ureidoglycolate → CO2 + Glyoxylate + 2 Ammonium in the cytosol. Ureidoglycolate hydrolase (EC 3.5.1.116, 3.5.3.19), no gene assigned. Rhea 19809, 19810; KEGG R00469; MetaNetX MNXR105091.
- ATP + Bicarbonate + Urea ⇌ ADP + Allophanate + H+ + Phosphate in the cytosol. Urea carboxylase (EC 6.3.4.6), no gene assigned. Rhea 20896, 20897; KEGG R00774; MetaNetX MNXR105149.
- Allophanate + H2O + 3 H+ → 2 CO2 + 2 Ammonium in the cytosol. Allophanate hydrolase (EC 3.5.1.54), encoded by k141_14_77. Rhea 19029, 19030; KEGG R00005; MetaNetX MNXR95786.
- L-Glutamate + H2O + NAD+ ⇌ 2-Oxoglutarate + 2 H+ + NADH + Ammonia in the cytosol. Glutamate dehydrogenase (NAD) (EC 1.4.1.2, 1.4.1.3, 1.4.1.4), encoded by k141_14_137. Rhea 15133, 15134; KEGG R00243; MetaNetX MNXR100085.
- 2-Oxoglutarate + 2 Reduced ferredoxin + L-Glutamine + 2 H+ → 2 Oxidized ferredoxin + 2 L-Glutamate in the cytosol. L-glutamate ferredoxin oxidoreductase (EC 1.4.7.1), encoded by k141_6_131. KEGG R00021; MetaNetX MNXR100245.